One subsystem of AGORA2 Salmonella enterica subsp enterica serovar Enteritidis str 78 1757, a genome-scale metabolic model of Salmonella enterica subsp enterica serovar Enteritidis str 78 1757, version 2.01: 20 reactions and 24 genes.

1. Methyltransferase, EC 2.1.1.-
   5 Methyltetrahydropteroyltri L glutamate + S-Adenosyl-L-homocysteine + H+ <-> S-Adenosyl-L-methionine + Tetrahydropteroyltri L glutamate  (cytosol)
   Genes: SEEE1757_RS26190

2. S-adenosylhomocysteine nucleosidase reversible, EC 3.2.2.9
   S-Adenosyl-L-homocysteine + H2O <-> Adenine + S-Ribosyl-L-homocysteine  (cytosol)
   Genes: SEEE1757_RS39915 and SEEE1757_RS39915

3. S-ribosylhomocysteine cleavage enzyme, EC 4.4.1.21
   S-Ribosyl-L-homocysteine -> 4,5-dihydroxy-2,3-pentanedione + L-homocysteine  (cytosol)
   Genes: SEEE1757_RS40850

4. Cystathionine Beta-Synthase, EC 4.2.1.22
   L-homocysteine + L-serine -> L-cystathionine + H2O  (cytosol)
   Genes: 926036.3.4048_5.peg or 926036.3.4059_7.peg or 926036.3.4438_7.peg

5. cystathionine b-lyase, EC 4.4.1.8
   L-cystathionine + H2O -> L-homocysteine + Ammonium + Pyruvate  (cytosol)
   Genes: 926036.3.1367_18.peg

6. Methionine Synthase, EC 2.1.1.13
   5-Methyltetrahydrofolate + L-homocysteine -> H+ + L-methionine + 5,6,7,8-Tetrahydrofolate  (cytosol)
   Genes: 926036.3.992.peg

7. Methionine Adenosyltransferase, EC 2.5.1.6
   ATP + H2O + L-methionine -> S-Adenosyl-L-methionine + phosphate + Diphosphate  (cytosol)
   Genes: SEEE1757_RS29880

8. L-methionine-S-oxide reductase, reversible, EC 1.8.4.13, 1.8.4.14
   L-Methionine Sulfoxide + Reduced thioredoxin <-> H2O + L-methionine + Oxidized thioredoxin  (cytosol)
   Genes: SEEE1757_RS27520

9. cysteine synthase (Thiosulfate), EC 2.5.1.47
   O-Acetyl-L-serine + Reduced thioredoxin + thiosulfate(2-) <-> Acetate + L-cysteine + H+ + Sulfite + Oxidized thioredoxin  (cytosol)
   Genes: SEEE1757_RS42760

10. Cysteine Desulfhydrase, EC 4.4.1.1
   L-cysteine + H2O -> Hydrogen sulfide + Ammonium + Pyruvate  (cytosol)
   Genes: SEEE1757_RS30220

11. cysteine synthase, EC 2.5.1.47
   O-Acetyl-L-serine + Hydrogen sulfide -> Acetate + L-cysteine + H+  (cytosol)
   Genes: 926036.3.4048_5.peg or 926036.3.4059_7.peg or 926036.3.4438_7.peg

12. O-Acetyl-L-homoserine succinate-lyase (adding cysteine), EC 2.5.1.48
   O-Acetyl-L-homoserine + L-cysteine -> Acetate + L-cystathionine + H+  (cytosol)
   Genes: 926036.3.192.peg

13. O-succinylhomoserine lyase reversible, EC 4.2.99.9
   L-cysteine + O-Succinyl-L-homoserine <-> L-cystathionine + H+ + Succinate  (cytosol)
   Genes: SEEE1757_RS24765 or SEEE1757_RS42350

14. O-succinylhomoserine lyase (elimination), reversible, EC 4.2.99.9
   H2O + O-Succinyl-L-homoserine <-> 2-Oxobutanoate + H+ + Ammonium + Succinate  (cytosol)
   Genes: SEEE1757_RS42350 or SEEE1757_RS24765

15. 5 methyltetrahydropteroyltriglutamate homocysteine S methyltransferase, EC 2.1.1.14
   5 Methyltetrahydropteroyltri L glutamate + L-homocysteine -> L-methionine + Tetrahydropteroyltri L glutamate  (cytosol)
   Genes: 926036.3.498_18.peg

16. homoserine O-succinyltransferase, EC 2.3.1.46
   L-homoserine + Succinyl-CoA -> CoA + O-Succinyl-L-homoserine  (cytosol)
   Genes: 926036.3.1000.peg

17. RE3009C
   Phosphoadenosine phosphosulfate + Reduced thioredoxin -> 2 H+ + adenosine 3,5-bismonophosphate(4-) + Sulfite + Oxidized thioredoxin  (cytosol)
   Genes: SEEE1757_RS29130 and unknown gene

18. Serine acetyltransferase (EC 2.3.1.30)
   Acetyl-CoA + L-serine -> O-Acetyl-L-serine + CoA  (cytosol)
   Genes: 926036.3.1546_1.peg

19. 2-keto-4-methylthiobutyrate transamination, EC 2.6.1.5, 2.6.1.57
   2-keto-4-methylthiobutyrate + L-glutamate -> 2-Oxoglutarate + L-methionine  (cytosol)
   Genes: SEEE1757_RS45285

20. L-Serine Ammonia-Lyase Ec:4.3.1.17
   L-serine -> Ammonium + Pyruvate  (cytosol)
   Genes: (SEEE1757_RS34345 or SEEE1757_RS29280 or SEEE1757_RS31195 or SEEE1757_RS39025) and (SEEE1757_RS39025 or SEEE1757_RS29280 or SEEE1757_RS31195 or SEEE1757_RS34345)

Genes: SEEE1757_RS26190, SEEE1757_RS39915, SEEE1757_RS30220, 926036.3.4048_5.peg, 926036.3.4059_7.peg, 926036.3.4438_7.peg, SEEE1757_RS42760, 926036.3.1367_18.peg, 926036.3.1000.peg, SEEE1757_RS29880, 926036.3.192.peg, 926036.3.992.peg, SEEE1757_RS27520, 926036.3.498_18.peg, SEEE1757_RS29130, SEEE1757_RS40850, 926036.3.1546_1.peg, SEEE1757_RS24765, SEEE1757_RS42350, SEEE1757_RS45285, SEEE1757_RS34345, SEEE1757_RS29280, SEEE1757_RS31195, SEEE1757_RS39025

Subsystem: Methionine and cysteine metabolism